One subsystem of AGORA 1.03 Streptococcus infantarius subsp. infantarius ATCC BAA-102, a genome-scale metabolic model of Streptococcus infantarius subsp. infantarius ATCC BAA-102: 3 reactions and 1 gene.

- H2O + 1D-myo-inositol 1-phosphate(2-) => myo-inositol + phosphate in the cytosol. Myo-Inositol 1-Phosphatase (EC 3.1.3.25), encoded by 471872.6.peg.1114.
- H2O + 1D-myo-inositol 3-phosphate(2-) => myo-inositol + phosphate in the cytosol. Myo-Inositol 3-Phosphatase (EC 3.1.3.25), encoded by 471872.6.peg.1114.
- H2O + 1D-myo-inositol 4-phosphate(2-) => myo-inositol + phosphate in the cytosol. Myo-Inositol 4-Phosphatase (EC 3.1.3.25), encoded by 471872.6.peg.1114.

Subsystem: Inositol phosphate metabolism